AGORA2 Enterococcus faecium H17575: Drug metabolism
Organism: Enterococcus faecium H17575
4 reactions and 2 genes.

reaction | equation | compartment | EC | gene rule | PMID
Chloramphenicol Microbiota nitroreduction | Chloramphenicol + proton + Nicotinamide adenine dinucleotide phosphate - reduced ⇌ Water + Nicotinamide adenine dinucleotide phosphate + Nitrosochloramphenicol | cytosol | - | 1157446.3.850.peg | -
Clonazepam Microbiota nitroreduction | Clonazepam + 3 proton + 3 Nicotinamide adenine dinucleotide phosphate - reduced ⇌ 7-Aminoclonazepam + 2 Water + 3 Nicotinamide adenine dinucleotide phosphate | cytosol | - | 1157446.3.850.peg | -
Cytidine Deaminase (Gemcitabine) | Gemcitabine + Water + proton → 2,2-Difluorodeoxyuridine + Ammonium | cytosol | - | 1157446.3.49.peg | -
Nitrazepam Microbiota nitroreduction | 3 proton + 3 Nicotinamide adenine dinucleotide phosphate - reduced + Nitrazepam, Benzalin, Neozepam ⇌ 7-Amino Nitrozepam + 2 Water + 3 Nicotinamide adenine dinucleotide phosphate | cytosol | - | 1157446.3.850.peg | -

Genes: 1157446.3.850.peg, 1157446.3.49.peg